Model Exported from COBRA Toolbox (emilpaulitz/PCM): Plastoquinone biosynthesis
Organism: Arabidopsis thaliana
5 reactions and 10 genes.

- alpha-Ketoglutarate, 2-Oxoglutarate + H+, proton + L-Tyrosine <=> Glutamate + 3-(4-Hydroxyphenyl)pyruvate in the chloroplast. L-tyrosine:2-oxoglutarate aminotransferase (EC 2.6.1.1, 2.6.1.9), encoded by ASP5 or ASP3 or HISN6B or HPA1 or AAT. Rhea 15093, 15094; KEGG R00734; MetaNetX MNXR105000.
- O2, oxygen + 3-(4-Hydroxyphenyl)pyruvate => CO2, carbon dioxide + Homogentisate in the chloroplast. 4-hydroxyphenylpyruvate:oxygen oxidoreductase (hydroxylating,decarboxylating); 1.13.11.27, encoded by PDS1. Rhea 16189, 16190; KEGG R02521; MetaNetX MNXR94843.
- all-trans-Nonaprenyl diphosphate + Homogentisate <=> CO2, carbon dioxide + Diphosphate, Pyrophosphate + 3 H+, proton + 2-Methyl-6-solanyl-1,4-benzoquinol in the chloroplast. all-trans-nonaprenyl-diphosphate:homogentisate nonaprenyltransferase (decarboxylating); 2.5.1.117, encoded by HST. KEGG R08782; MetaNetX MNXR196180.
- 3 H+, proton + 5 [PR0101] Isopentenyl_diphosphate + Geranylgeranyl_diphosphate => 5 Diphosphate, Pyrophosphate + all-trans-Nonaprenyl diphosphate in the chloroplast. geranylgeranyl-diphosphate:isopentenyl-diphosphate transtransferase (adding 5 isopentenyl units; 2.5.1.85, encoded by SPS2 or SPS1. Rhea 27594, 27595; KEGG R09251; MetaNetX MNXR112686.
- S-Adenosylmethionine + 2-Methyl-6-solanyl-1,4-benzoquinol => Adenosylhomocysteine + H+, proton + Plastoquinol-9 in the chloroplast. S-adenosyl-L-methionine:2-methyl-6-solanyl-1,4-benzoquinol C3-methyltransferase (EC 2.1.1.295), encoded by APG1. KEGG R10709; MetaNetX MNXR196387.